Fatty Acid Degradation in Levilactobacillus brevis
Subsystem of Lactobacillus brevis strain 47f (Tjmoutinho/Lactobacillus), a genome-scale metabolic model of Levilactobacillus brevis. It holds 3 reactions and 6 genes.
The model file names no subsystems; reactions are grouped by the subsystem or pathway that their identifiers have in BiGG, VMH, KEGG or MetaCyc, so a group may be only a fragment of its pathway.

1. (S)-3-Hydroxybutanoyl-CoA:NAD+ oxidoreductase (rxn01451_c), EC 1.1.1.211, 1.1.1.35
   NAD + (S)-3-Hydroxybutyryl-CoA <-> NADH + H+ + Acetoacetyl-CoA  (cytosol)
   Genes: 1580__SBML_DOT:SBML_DOT__peg_._937 or 1580__SBML_DOT:SBML_DOT__peg_._937

2. Acetyl-CoA:acetyl-CoA C-acetyltransferase (rxn00178_c), EC 2.3.1.9
   2 Acetyl-CoA <-> CoA + Acetoacetyl-CoA  (cytosol)
   Genes: 1580__SBML_DOT:SBML_DOT__peg_._892 or 1580__SBML_DOT:SBML_DOT__peg_._892

3. primary_alcohol:NAD+ oxidoreductase (rxn05871_c), EC 1.1.1.1, 1.1.1.71
   NAD + 1-Alcohol <-> NADH + H+ + RCHO  (cytosol)
   Genes: 1580__SBML_DOT:SBML_DOT__peg_._1497 or 1580__SBML_DOT:SBML_DOT__peg_._326 or 1580__SBML_DOT:SBML_DOT__peg_._468 or 1580__SBML_DOT:SBML_DOT__peg_._605